One subsystem of 725.21 (emmamglass/PATHGENN), a genome-scale metabolic model of Haemophilus influenzae biotype aegyptius: 8 reactions and 22 genes.
The model file names no subsystems; reactions are grouped by the subsystem or pathway that their identifiers have in BiGG, VMH, KEGG or MetaCyc, so a group may be only a fragment of its pathway.
Identifiers like rpe:RPE_1761 are KEGG genes, often of other species, which seem to stand in for this genome's matching genes.

1. ATP:selenate adenylyltransferase, EC 2.7.7.4
   Selenate + ATP <-> PPi + Adenylylselenate  (cytosol)
   Genes: rpe:RPE_1761 or gbm:Gbem_1629 or pla:Plav_3064 or cry:B7495_10305 or vta:A2771 or nio:NITINOP_1277

2. Hydrogen selenide:NADP+ oxidoreductase, EC 1.8.1.-, 1.8.1.9
   Selenite + 3 NADPH + 4 H+ <-> 3 H2O + 3 NADP + Selenide  (cytosol)
   Genes: ipo:Ilyop_2474 or hif:HIBPF_11160 or goq:ACH46_10195 or nge:Natgr_3698

3. Selenide,Water Dikinase, EC 2.7.9.3
   H2O + ATP + Selenide <-> Selenophosphate + Phosphate + AMP + H+  (cytosol)
   Genes: hay:C3V42_01585 or hit:NTHI0297 or hiu:HIB_02520

4. methaneselenol:NADP+ oxidoreductase, EC 1.8.1.9
   Methylselenic acid + 2 NADPH + 3 H+ <-> Methaneselenol + 2 H2O + 2 NADP  (cytosol)
   Genes: ipo:Ilyop_2474 or hif:HIBPF_11160 or goq:ACH46_10195 or nge:Natgr_3698

5. Selenomethionine methanethiol-lyase (deaminating), EC 4.4.1.1, 4.4.1.11
   Selenomethionine + H2O <-> Methaneselenol + NH3 + 2-Oxobutyrate  (cytosol)
   Genes: cbi:CLJ_B0032

6. O-phosphorylhomoserine phosphate-lyase (adding selenocysteine), EC 2.5.1.48
   O-Phosphorylhomoserine + Selenocysteine <-> Selenocystathionine + Phosphate  (cytosol)
   Genes: hit:NTHI0100

7. Selenocystathionine L-homocysteine-lyase (deaminating), EC 4.4.1.8
   H2O + Selenocystathionine <-> NH3 + Pyruvate + Selenohomocysteine  (cytosol)
   Genes: hif:HIBPF_04421

8. 5-methyltetrahydropteroyltri-L-glutamate:L-selenohomocysteine Se-methyltransferase, EC 2.1.1.13, 2.1.1.14
   5-Methyltetrahydropteroyltri-L-glutamate + Selenohomocysteine <-> Tetrahydropteroyltri-L-glutamate + Selenomethionine  (cytosol)
   Genes: hpr:PARA_09720 or hay:C3V42_01665 or hic:NTHIC486_01747 or hix:NTHI723_00595 or hif:HIBPF_05040 or daa:AKL17_2636

Subsystem: Selenocompound metabolism